Transport, periplasmatic in Parabacteroides nov ERR1203954
Subsystem of AGORA2 Parabacteroides nov ERR1203954, a genome-scale metabolic model of Parabacteroides nov ERR1203954, version 2.01. It holds 200 reactions.
Reactions are grouped by the subsystem they have in other AGORA2 strains.

- 1,2-Diacyl-sn-glycerol (dioctadecanoyl, n-C18:0) [extracellular] <-> 1,2-Diacyl-sn-glycerol (dioctadecanoyl, n-C18:0) [periplasm]. 1,2-Diacyl-sn-glycerol (dioctadecanoyl, n-C18:0) diffusion extracellular to periplasm, no gene assigned.
- 1,2-Diacyl-sn-glycerol (dioctadecanoyl, n-C18:0) [periplasm] -> 1,2-Diacyl-sn-glycerol (dioctadecanoyl, n-C18:0) [cytoplasm]. 1,2 diacylglycerol transport (extracellular to cytoplasm, n-C18:0), periplasmatic, no gene assigned.
- meso-2,6-Diaminoheptanedioate [extracellular] <-> meso-2,6-Diaminoheptanedioate [periplasm]. meso-2,6-Diaminoheptanedioate diffusion extracellular to periplasm, no gene assigned.
- meso-2,6-Diaminoheptanedioate [periplasm] + proton [periplasm] <-> meso-2,6-Diaminoheptanedioate [cytoplasm] + proton [cytoplasm]. meso-2,6-Diaminoheptanedioate transport via proton symport, reversible, periplasmatic, no gene assigned.
- 2-Hydroxyphenylacetate [extracellular] <-> 2-Hydroxyphenylacetate [periplasm]. 2-Hydroxyphenylacetate diffusion extracellular to periplasm, no gene assigned.
- 2-Hydroxyphenylacetate [periplasm] + proton [periplasm] <-> 2-Hydroxyphenylacetate [cytoplasm] + proton [cytoplasm]. 2-Hydroxyphenylacetate transport in via proton symport reversible, periplasmatic, no gene assigned.
- Acetate [extracellular] <-> Acetate [periplasm]. acetate diffusion extracellular to periplasm, no gene assigned.
- Acetate [periplasm] <-> Acetate [cytoplasm]. acetate transporter, periplasmatic, no gene assigned.
- Adenosine [extracellular] <-> Adenosine [periplasm]. Adenosine diffusion extracellular to periplasm, no gene assigned.
- Adenosine [periplasm] + proton [periplasm] <-> Adenosine [cytoplasm] + proton [cytoplasm]. Adenosine Transport Cnt3, periplasmatic, no gene assigned.
- Adenosylcobalamin [extracellular] <-> Adenosylcobalamin [periplasm]. Adenosylcobalamin diffusion extracellular to periplasm, no gene assigned.
- Adenosylcobalamin [periplasm] + ATP [cytoplasm] + Water [cytoplasm] -> Adenosylcobalamin [cytoplasm] + ADP [cytoplasm] + proton [cytoplasm] + hydrogenphosphate [cytoplasm]. Adenosylcobalamin transport via ABC system, periplasmatic, no gene assigned.
- L-alanyl-L-aspartate [extracellular] <-> L-alanyl-L-aspartate [periplasm]. L-alanyl-L-aspartate diffusion extracellular to periplasm, no gene assigned.
- L-alanyl-L-aspartate [periplasm] + ATP [cytoplasm] + Water [cytoplasm] -> ADP [cytoplasm] + L-alanyl-L-aspartate [cytoplasm] + proton [cytoplasm] + hydrogenphosphate [cytoplasm]. L-alanyl-L-aspartate transport via ABC system, periplasmatic, no gene assigned.
- L-alanyl-L-glutamine [extracellular] <-> L-alanyl-L-glutamine [periplasm]. L-alanyl-L-glutamine diffusion extracellular to periplasm, no gene assigned.
- L-alanyl-L-glutamine [periplasm] + ATP [cytoplasm] + Water [cytoplasm] -> ADP [cytoplasm] + L-alanyl-L-glutamine [cytoplasm] + proton [cytoplasm] + hydrogenphosphate [cytoplasm]. L-alanyl-L-glutamine transport via ABC system, periplasmatic, no gene assigned.
- L-alanyl-L-glutamate [extracellular] <-> L-alanyl-L-glutamate [periplasm]. L-alanyl-L-glutamate diffusion extracellular to periplasm, no gene assigned.
- L-alanyl-L-glutamate [periplasm] + ATP [cytoplasm] + Water [cytoplasm] -> ADP [cytoplasm] + L-alanyl-L-glutamate [cytoplasm] + proton [cytoplasm] + hydrogenphosphate [cytoplasm]. L-alanyl-L-glutamate transport via ABC system, periplasmatic, no gene assigned.
- L-alanylglycine [extracellular] <-> L-alanylglycine [periplasm]. L-alanylglycine diffusion extracellular to periplasm, no gene assigned.
- L-alanylglycine [periplasm] + ATP [cytoplasm] + Water [cytoplasm] -> ADP [cytoplasm] + L-alanylglycine [cytoplasm] + proton [cytoplasm] + hydrogenphosphate [cytoplasm]. L-alanylglycine transport via ABC system, periplasmatic, no gene assigned.
- L-alanyl-L-histidine [extracellular] <-> L-alanyl-L-histidine [periplasm]. L-alanyl-L-histidine diffusion extracellular to periplasm, no gene assigned.
- L-alanyl-L-histidine [periplasm] + ATP [cytoplasm] + Water [cytoplasm] -> ADP [cytoplasm] + L-alanyl-L-histidine [cytoplasm] + proton [cytoplasm] + hydrogenphosphate [cytoplasm]. L-alanyl-L-histidine transport via ABC system, periplasmatic, no gene assigned.
- L-alanyl-L-leucine [extracellular] <-> L-alanyl-L-leucine [periplasm]. L-alanyl-L-leucine diffusion extracellular to periplasm, no gene assigned.
- L-alanyl-L-leucine [periplasm] + ATP [cytoplasm] + Water [cytoplasm] -> ADP [cytoplasm] + L-alanyl-L-leucine [cytoplasm] + proton [cytoplasm] + hydrogenphosphate [cytoplasm]. L-alanyl-L-leucine transport via ABC system, periplasmatic, no gene assigned.
- L-alanyl-L-threonine [extracellular] <-> L-alanyl-L-threonine [periplasm]. L-alanyl-L-threonine diffusion extracellular to periplasm, no gene assigned.
- L-alanyl-L-threonine [periplasm] + ATP [cytoplasm] + Water [cytoplasm] -> ADP [cytoplasm] + L-alanyl-L-threonine [cytoplasm] + proton [cytoplasm] + hydrogenphosphate [cytoplasm]. L-alanyl-L-threonine transport via ABC system, periplasmatic, no gene assigned.
- Arabinotriose [extracellular] <-> Arabinotriose [periplasm]. Arabinotriose diffusion extracellular to periplasm, no gene assigned.
- L-arabinose [extracellular] <-> L-arabinose [periplasm]. L-arabinose diffusion extracellular to periplasm, no gene assigned.
- L-arabinose [periplasm] + proton [periplasm] <-> L-arabinose [cytoplasm] + proton [cytoplasm]. L-arabinose transport via proton symport, periplasmatic, no gene assigned.
- Arsenobetaine [extracellular] <-> Arsenobetaine [periplasm]. Arsenobetaine diffusion extracellular to periplasm, no gene assigned.
- Arsenobetaine [periplasm] + ATP [cytoplasm] + Water [cytoplasm] -> ADP [cytoplasm] + Arsenobetaine [cytoplasm] + proton [cytoplasm] + hydrogenphosphate [cytoplasm]. arsenobetaine transport in via ABC system, periplasmatic, no gene assigned.
- calcium(2+) [extracellular] <-> calcium(2+) [periplasm]. calcium(2+) diffusion extracellular to periplasm (EC 3.6.3.8), no gene assigned.
- calcium(2+) [periplasm] + proton [cytoplasm] -> calcium(2+) [cytoplasm] + proton [periplasm]. Calcium transport via proton antiport, irreversible, periplasmatic, no gene assigned.
- Cob(I)alamin [extracellular] <-> Cob(I)alamin [periplasm]. Cob(I)alamin diffusion extracellular to periplasm, no gene assigned.
- ATP [cytoplasm] + Cob(I)alamin [periplasm] + Water [cytoplasm] -> ADP [cytoplasm] + Cob(I)alamin [cytoplasm] + proton [cytoplasm] + hydrogenphosphate [cytoplasm]. Cob(1)alamin transport via ABC system, periplasmatic (EC 3.6.3.33), no gene assigned.
- Cob(II)alamin [extracellular] <-> Cob(II)alamin [periplasm]. Cob(II)alamin diffusion extracellular to periplasm, no gene assigned.
- ATP [cytoplasm] + Cob(II)alamin [periplasm] + Water [cytoplasm] -> ADP [cytoplasm] + Cob(II)alamin [cytoplasm] + proton [cytoplasm] + hydrogenphosphate [cytoplasm]. Cob(II)alamin transport via ABC system, periplasmatic, no gene assigned.
- ATP [cytoplasm] + Cadmium [cytoplasm] + Water [cytoplasm] -> ADP [cytoplasm] + Cadmium [periplasm] + proton [cytoplasm] + hydrogenphosphate [cytoplasm]. cadmium transport out via ABC system, periplasmatic, no gene assigned.
- Cadmium [extracellular] <-> Cadmium [periplasm]. Cadmium diffusion extracellular to periplasm, no gene assigned.
- L-cysteinylglycine [extracellular] <-> L-cysteinylglycine [periplasm]. L-cysteinylglycine diffusion extracellular to periplasm, no gene assigned.
- ATP [cytoplasm] + L-cysteinylglycine [periplasm] + Water [cytoplasm] -> ADP [cytoplasm] + L-cysteinylglycine [cytoplasm] + proton [cytoplasm] + hydrogenphosphate [cytoplasm]. L-cysteinylglycine transport via ABC system, periplasmatic, no gene assigned.
- Chloride [extracellular] <-> Chloride [periplasm]. Chloride diffusion extracellular to periplasm, no gene assigned.
- Chloride [periplasm] <-> Chloride [cytoplasm]. Major Facilitator(MFS) TCDB:2.A.1.14.6, periplasmatic, no gene assigned.
- Carbon dioxide [extracellular] <-> Carbon dioxide [periplasm]. carbon dioxide diffusion extracellular to periplasm, no gene assigned.
- Carbon dioxide [periplasm] <-> Carbon dioxide [cytoplasm]. CO2 Transporter via Diffusion, periplasmatic, no gene assigned.
- Co2+ [extracellular] <-> Co2+ [periplasm]. Co2+ diffusion extracellular to periplasm, no gene assigned.
- Co2+ [cytoplasm] <-> Co2+ [periplasm]. cobalt transport in/out via permease (no H+), periplasmatic, no gene assigned.
- chromate [cytoplasm] + proton [periplasm] <-> chromate [periplasm] + proton [cytoplasm]. chromate transport out via proton antiport, periplasmatic, no gene assigned.
- chromate [extracellular] <-> chromate [periplasm]. chromate diffusion extracellular to periplasm, no gene assigned.
- crotonobetaine [extracellular] <-> crotonobetaine [periplasm]. crotonobetaine diffusion extracellular to periplasm, no gene assigned.
- ATP [cytoplasm] + crotonobetaine [periplasm] + Water [cytoplasm] -> ADP [cytoplasm] + crotonobetaine [cytoplasm] + proton [cytoplasm] + hydrogenphosphate [cytoplasm]. Crotono-betaine ABC transport, periplasmatic, no gene assigned.
- Cu2+ [extracellular] <-> Cu2+ [periplasm]. Cu2+ diffusion extracellular to periplasm, no gene assigned.
- ATP [cytoplasm] + Cu2+ [periplasm] + Water [cytoplasm] -> ADP [cytoplasm] + Cu2+ [cytoplasm] + proton [cytoplasm] + hydrogenphosphate [cytoplasm]. Copper transport via ABC system, periplasmatic, no gene assigned.
- ATP [cytoplasm] + Cu2+ [cytoplasm] + Water [cytoplasm] -> ADP [cytoplasm] + Cu2+ [periplasm] + proton [cytoplasm] + hydrogenphosphate [cytoplasm]. Copper export via ATPase, periplasmatic, no gene assigned.
- Cytidine [extracellular] <-> Cytidine [periplasm]. Cytidine diffusion extracellular to periplasm, no gene assigned.
- Cytidine [periplasm] + proton [periplasm] <-> Cytidine [cytoplasm] + proton [cytoplasm]. Cytidine Transport in via Proton Symport, Reversible, periplasmatic, no gene assigned.
- 2-deoxyadenosine [extracellular] <-> 2-deoxyadenosine [periplasm]. 2-deoxyadenosine diffusion extracellular to periplasm, no gene assigned.
- 2-deoxyadenosine [periplasm] + proton [periplasm] <-> 2-deoxyadenosine [cytoplasm] + proton [cytoplasm]. deoxyadenosine transport in via proton symport reversible, periplasmatic, no gene assigned.
- Deoxycytidine [extracellular] <-> Deoxycytidine [periplasm]. Deoxycytidine diffusion extracellular to periplasm, no gene assigned.
- Deoxycytidine [periplasm] + proton [periplasm] <-> Deoxycytidine [cytoplasm] + proton [cytoplasm]. deoxycytidine transport in via proton symport reversible, periplasmatic, no gene assigned.
- Dextrin [extracellular] <-> Dextrin [periplasm]. Dextrin diffusion extracellular to periplasm, no gene assigned.
- ATP [cytoplasm] + Dextrin [periplasm] + Water [cytoplasm] -> ADP [cytoplasm] + Dextrin [cytoplasm] + proton [cytoplasm] + hydrogenphosphate [cytoplasm]. Dextrin uptake via ABC transporter, periplasmatic, no gene assigned.
- Deoxyguanosine [extracellular] <-> Deoxyguanosine [periplasm]. Deoxyguanosine diffusion extracellular to periplasm, no gene assigned.
- Deoxyguanosine [periplasm] + proton [periplasm] -> Deoxyguanosine [cytoplasm] + proton [cytoplasm]. deoxyguanosine transport in via proton symport, periplasmatic, no gene assigned.
- Deoxyinosine [extracellular] <-> Deoxyinosine [periplasm]. Deoxyinosine diffusion extracellular to periplasm, no gene assigned.
- Deoxyinosine [periplasm] + proton [periplasm] -> Deoxyinosine [cytoplasm] + proton [cytoplasm]. deoxyinosine transport in via proton symport, periplasmatic, no gene assigned.
- Deoxyuridine [extracellular] <-> Deoxyuridine [periplasm]. Deoxyuridine diffusion extracellular to periplasm, no gene assigned.
- Deoxyuridine [periplasm] + proton [periplasm] -> Deoxyuridine [cytoplasm] + proton [cytoplasm]. deoxyuridine transport in via proton symport, periplasmatic, no gene assigned.
- Fe2+ [extracellular] <-> Fe2+ [periplasm]. Fe2+ diffusion extracellular to periplasm, no gene assigned.
- ATP [cytoplasm] + Fe2+ [periplasm] + Water [cytoplasm] -> ADP [cytoplasm] + Fe2+ [cytoplasm] + proton [cytoplasm] + hydrogenphosphate [cytoplasm]. iron (II) transport via ABC system, periplasmatic, no gene assigned.
- Fe3+ [extracellular] <-> Fe3+ [periplasm]. Fe3+ diffusion extracellular to periplasm, no gene assigned.
- ATP [cytoplasm] + Fe3+ [periplasm] + Water [cytoplasm] -> ADP [cytoplasm] + Fe3+ [cytoplasm] + proton [cytoplasm] + hydrogenphosphate [cytoplasm]. iron (III) transport via ABC system, periplasmatic (EC 3.6.3.30), no gene assigned.
- Formate [extracellular] <-> Formate [periplasm]. Formate diffusion extracellular to periplasm, no gene assigned.
- Formate [periplasm] <-> Formate [cytoplasm]. formate transport via diffusion, periplasmatic, no gene assigned.
- Fumarate [extracellular] <-> Fumarate [periplasm]. Fumarate diffusion extracellular to periplasm, no gene assigned.
- Fumarate [periplasm] + proton [periplasm] -> Fumarate [cytoplasm] + proton [cytoplasm]. fumarate irreversible transport via symport, periplasmatic, no gene assigned.
- D-Galactose [extracellular] <-> D-Galactose [periplasm]. D-Galactose diffusion extracellular to periplasm, no gene assigned.
- D-Galactose [periplasm] + 2 proton [periplasm] <-> D-Galactose [cytoplasm] + 2 proton [cytoplasm]. D-Galactose Transport via Proton Symport, periplasmatic, no gene assigned.
- gamma-butyrobetaine [extracellular] <-> gamma-butyrobetaine [periplasm]. gamma-butyrobetaine diffusion extracellular to periplasm, no gene assigned.
- ATP [cytoplasm] + gamma-butyrobetaine [periplasm] + Water [cytoplasm] -> ADP [cytoplasm] + gamma-butyrobetaine [cytoplasm] + proton [cytoplasm] + hydrogenphosphate [cytoplasm]. gbbtn[c] ABC transport, periplasmatic, no gene assigned.
- glycolaldehyde [extracellular] <-> glycolaldehyde [periplasm]. glycolaldehyde diffusion extracellular to periplasm, no gene assigned.
- glycolaldehyde [periplasm] <-> glycolaldehyde [cytoplasm]. Glycoaldehydye reversible transport, periplasmatic, no gene assigned.
- D-gluconate [extracellular] <-> D-gluconate [periplasm]. D-gluconate diffusion extracellular to periplasm, no gene assigned.
- D-gluconate [periplasm] + proton [periplasm] <-> D-gluconate [cytoplasm] + proton [cytoplasm]. D-gluconate transport via proton symport, reversible, periplasmatic, no gene assigned.
- L-glutamate [extracellular] <-> L-glutamate [periplasm]. L-glutamate diffusion extracellular to periplasm, no gene assigned.
- L-glutamate [periplasm] + proton [periplasm] <-> L-glutamate [cytoplasm] + proton [cytoplasm]. L-glutamate transport via proton symport, reversible, periplasmatic, no gene assigned.
- L-glutamate [periplasm] + Sodium [periplasm] -> L-glutamate [cytoplasm] + Sodium [cytoplasm]. Major Facilitator (Mfs) Tcdb:2.A.18.6.3, periplasmatic, no gene assigned.
- Glycyl-L-asparagine [extracellular] <-> Glycyl-L-asparagine [periplasm]. Glycyl-L-asparagine diffusion extracellular to periplasm, no gene assigned.
- ATP [cytoplasm] + Glycyl-L-asparagine [periplasm] + Water [cytoplasm] -> ADP [cytoplasm] + Glycyl-L-asparagine [cytoplasm] + proton [cytoplasm] + hydrogenphosphate [cytoplasm]. Glycyl-L-asparagine transport via ABC system, periplasmatic, no gene assigned.
- Glycyl-L-aspartate [extracellular] <-> Glycyl-L-aspartate [periplasm]. Glycyl-L-aspartate diffusion extracellular to periplasm, no gene assigned.
- ATP [cytoplasm] + Glycyl-L-aspartate [periplasm] + Water [cytoplasm] -> ADP [cytoplasm] + Glycyl-L-aspartate [cytoplasm] + proton [cytoplasm] + hydrogenphosphate [cytoplasm]. Glycyl-L-aspartate transport via ABC system, periplasmatic, no gene assigned.
- glycine betaine [extracellular] <-> glycine betaine [periplasm]. glycine betaine diffusion extracellular to periplasm, no gene assigned.
- ATP [cytoplasm] + glycine betaine [periplasm] + Water [cytoplasm] -> ADP [cytoplasm] + glycine betaine [cytoplasm] + proton [cytoplasm] + hydrogenphosphate [cytoplasm]. Glycine betaine transport via ABC system, periplasmatic, no gene assigned.
- Gly-Cys [extracellular] <-> Gly-Cys [periplasm]. Gly-Cys diffusion extracellular to periplasm, no gene assigned.
- ATP [cytoplasm] + Gly-Cys [periplasm] + Water [cytoplasm] -> ADP [cytoplasm] + Gly-Cys [cytoplasm] + proton [cytoplasm] + hydrogenphosphate [cytoplasm]. Gly-Cys ABC transporter, periplasmatic, no gene assigned.
- Glycerol [extracellular] <-> Glycerol [periplasm]. Glycerol diffusion extracellular to periplasm, no gene assigned.
- Glycerol [cytoplasm] <-> Glycerol [periplasm]. Glycerol Transport via Channel, periplasmatic, no gene assigned.
- Glycyl-L-glutamine [extracellular] <-> Glycyl-L-glutamine [periplasm]. Glycyl-L-glutamine diffusion extracellular to periplasm, no gene assigned.
- ATP [cytoplasm] + Glycyl-L-glutamine [periplasm] + Water [cytoplasm] -> ADP [cytoplasm] + Glycyl-L-glutamine [cytoplasm] + proton [cytoplasm] + hydrogenphosphate [cytoplasm]. Glycyl-L-glutamine transport via ABC system, periplasmatic, no gene assigned.
- Glycyl-L-glutamate [extracellular] <-> Glycyl-L-glutamate [periplasm]. Glycyl-L-glutamate diffusion extracellular to periplasm, no gene assigned.
- ATP [cytoplasm] + Glycyl-L-glutamate [periplasm] + Water [cytoplasm] -> ADP [cytoplasm] + Glycyl-L-glutamate [cytoplasm] + proton [cytoplasm] + hydrogenphosphate [cytoplasm]. Glycyl-L-glutamate transport via ABC system, periplasmatic, no gene assigned.
- Glycylleucine [extracellular] <-> Glycylleucine [periplasm]. Glycylleucine diffusion extracellular to periplasm, no gene assigned.
- Glycylleucine [periplasm] + proton [periplasm] -> Glycylleucine [cytoplasm] + proton [cytoplasm]. Transport of Glycylleucine by the Apical Pept1 Amino Acid Transporters, periplasmatic, no gene assigned.
- Glycyl-L-methionine [extracellular] <-> Glycyl-L-methionine [periplasm]. Glycyl-L-methionine diffusion extracellular to periplasm, no gene assigned.
- ATP [cytoplasm] + Glycyl-L-methionine [periplasm] + Water [cytoplasm] -> ADP [cytoplasm] + Glycyl-L-methionine [cytoplasm] + proton [cytoplasm] + hydrogenphosphate [cytoplasm]. Glycyl-L-methionine transport via ABC system, periplasmatic, no gene assigned.
- Glycylphenylalanine [extracellular] <-> Glycylphenylalanine [periplasm]. Glycylphenylalanine diffusion extracellular to periplasm, no gene assigned.
- ATP [cytoplasm] + Glycylphenylalanine [periplasm] + Water [cytoplasm] -> ADP [cytoplasm] + Glycylphenylalanine [cytoplasm] + proton [cytoplasm] + hydrogenphosphate [cytoplasm]. Glycyl-L-phenylalanine transport via ABC system, periplasmatic, no gene assigned.
- Glycylproline [extracellular] <-> Glycylproline [periplasm]. Glycylproline diffusion extracellular to periplasm, no gene assigned.
- ATP [cytoplasm] + Glycylproline [periplasm] + Water [cytoplasm] -> ADP [cytoplasm] + Glycylproline [cytoplasm] + proton [cytoplasm] + hydrogenphosphate [cytoplasm]. Glycyl-L-proline transport via ABC system, periplasmatic, no gene assigned.
- Glycyl-L-tyrosine [extracellular] <-> Glycyl-L-tyrosine [periplasm]. Glycyl-L-tyrosine diffusion extracellular to periplasm, no gene assigned.
- ATP [cytoplasm] + Glycyl-L-tyrosine [periplasm] + Water [cytoplasm] -> ADP [cytoplasm] + Glycyl-L-tyrosine [cytoplasm] + proton [cytoplasm] + hydrogenphosphate [cytoplasm]. Glycyl-L-tyrosine transport via ABC system, periplasmatic, no gene assigned.
- Glycine [extracellular] <-> Glycine [periplasm]. Glycine diffusion extracellular to periplasm, no gene assigned.
- Glycine [periplasm] + Sodium [periplasm] <-> Glycine [cytoplasm] + Sodium [cytoplasm]. glycine reversible transport via sodium symport, periplasmatic, no gene assigned.
- Water [extracellular] <-> Water [periplasm]. Water diffusion extracellular to periplasm, no gene assigned.
- Water [periplasm] <-> Water [cytoplasm]. H2O Transport via Diffusion, periplasmatic, no gene assigned.
- ATP [cytoplasm] + Water [cytoplasm] + Hg2+ [cytoplasm] -> ADP [cytoplasm] + proton [cytoplasm] + Hg2+ [periplasm] + hydrogenphosphate [cytoplasm]. Mercury (Hg+2) ABC transporter, periplasmatic, no gene assigned.
- Hg2+ [extracellular] <-> Hg2+ [periplasm]. Hg2+ diffusion extracellular to periplasm, no gene assigned.
- proton [extracellular] <-> proton [periplasm]. proton diffusion extracellular to periplasm, no gene assigned.
- Inosine [extracellular] <-> Inosine [periplasm]. Inosine diffusion extracellular to periplasm, no gene assigned.
- proton [periplasm] + Inosine [periplasm] <-> proton [cytoplasm] + Inosine [cytoplasm]. Inosine Transport in via Proton Symport, Reversible, periplasmatic, no gene assigned.
- potassium [extracellular] <-> potassium [periplasm]. potassium diffusion extracellular to periplasm, no gene assigned.
- potassium [periplasm] <-> potassium [cytoplasm]. potassium transport via uniport reversible (facilitated diffusion), periplasmatic, no gene assigned.
- proton [periplasm] + potassium [cytoplasm] -> proton [cytoplasm] + potassium [periplasm]. potassium proton antiporter irreversible, periplasmatic, no gene assigned.
- D-lactate [extracellular] <-> D-lactate [periplasm]. D-lactate diffusion extracellular to periplasm, no gene assigned.
- proton [periplasm] + D-lactate [periplasm] <-> proton [cytoplasm] + D-lactate [cytoplasm]. D-Lactate Transport via Proton Symport, periplasmatic, no gene assigned.
- L-leucine [extracellular] <-> L-leucine [periplasm]. L-leucine diffusion extracellular to periplasm, no gene assigned.
- proton [periplasm] + L-leucine [periplasm] <-> proton [cytoplasm] + L-leucine [cytoplasm]. L-leucine reversible transport via proton symport, periplasmatic, no gene assigned.
- L-lysine [extracellular] <-> L-lysine [periplasm]. L-lysine diffusion extracellular to periplasm, no gene assigned.
- proton [periplasm] + L-lysine [cytoplasm] <-> proton [cytoplasm] + L-lysine [periplasm]. L-lysine transport out via proton antiport reversible, periplasmatic, no gene assigned.
- mannotriose (beta-1,4) [extracellular] <-> mannotriose (beta-1,4) [periplasm]. mannotriose (beta-1,4) diffusion extracellular to periplasm, no gene assigned.
- ATP [cytoplasm] + Water [cytoplasm] + mannotriose (beta-1,4) [periplasm] -> ADP [cytoplasm] + proton [cytoplasm] + mannotriose (beta-1,4) [cytoplasm] + hydrogenphosphate [cytoplasm]. mannotriose transport via ABC transporter, periplasmatic, no gene assigned.
- L-methionyl-L-alanine [extracellular] <-> L-methionyl-L-alanine [periplasm]. L-methionyl-L-alanine diffusion extracellular to periplasm, no gene assigned.
- ATP [cytoplasm] + Water [cytoplasm] + L-methionyl-L-alanine [periplasm] -> ADP [cytoplasm] + proton [cytoplasm] + L-methionyl-L-alanine [cytoplasm] + hydrogenphosphate [cytoplasm]. L-methionyl-L-alanine transport via ABC system, periplasmatic, no gene assigned.
- magnesium [extracellular] <-> magnesium [periplasm]. magnesium diffusion extracellular to periplasm, no gene assigned.
- ATP [cytoplasm] + Water [cytoplasm] + magnesium [periplasm] -> ADP [cytoplasm] + proton [cytoplasm] + magnesium [cytoplasm] + hydrogenphosphate [cytoplasm]. magnesium transport via ABC system, periplasmatic, no gene assigned.
- magnesium [cytoplasm] <-> magnesium [periplasm]. magnesium transport in/out via permease (no H+), periplasmatic, no gene assigned.
- Mn2+ [extracellular] <-> Mn2+ [periplasm]. Mn2+ diffusion extracellular to periplasm, no gene assigned.
- proton [periplasm] + Mn2+ [periplasm] -> proton [cytoplasm] + Mn2+ [cytoplasm]. manganese transport in via proton symport, periplasmatic, no gene assigned.
- Sodium [extracellular] <-> Sodium [periplasm]. Sodium diffusion extracellular to periplasm, no gene assigned.
- proton [periplasm] + Sodium [cytoplasm] <-> proton [cytoplasm] + Sodium [periplasm]. Sodium Proton Antiporter (H:Na Is 1:1), periplasmatic, no gene assigned.
- Ammonium [periplasm] <-> Ammonium [cytoplasm]. Transport of Ammonium ion, periplasmatic, no gene assigned.
- Ammonium [extracellular] <-> Ammonium [periplasm]. Ammonium diffusion extracellular to periplasm, no gene assigned.
- Nitrate [extracellular] <-> Nitrate [periplasm]. Nitrate diffusion extracellular to periplasm, no gene assigned.
- ATP [cytoplasm] + Water [cytoplasm] + Nitrate [periplasm] -> ADP [cytoplasm] + proton [cytoplasm] + Nitrate [cytoplasm] + hydrogenphosphate [cytoplasm]. nitrate transport via ABC system, periplasmatic (EC 3.6.3.26), no gene assigned.
- O2 [periplasm] -> O2 [cytoplasm]. O2 transport in via diffusion, periplasmatic, no gene assigned.
- O2 [extracellular] <-> O2 [periplasm]. O2 diffusion extracellular to periplasm, no gene assigned.
- Ornithine [extracellular] <-> Ornithine [periplasm]. Ornithine diffusion extracellular to periplasm, no gene assigned.
- proton [periplasm] + Ornithine [periplasm] <-> proton [cytoplasm] + Ornithine [cytoplasm]. orntithine reversible transport in via proton symport, periplasmatic, no gene assigned.
- Lead [extracellular] <-> Lead [periplasm]. Lead diffusion extracellular to periplasm, no gene assigned.
- ATP [cytoplasm] + Water [cytoplasm] + Lead [cytoplasm] -> ADP [cytoplasm] + proton [cytoplasm] + Lead [periplasm] + hydrogenphosphate [cytoplasm]. Lead (Pb+2) ABC transporter, periplasmatic, no gene assigned.
- Protoheme [extracellular] <-> Protoheme [periplasm]. Protoheme diffusion extracellular to periplasm, no gene assigned.
- ATP [cytoplasm] + Water [cytoplasm] + Protoheme [periplasm] -> ADP [cytoplasm] + proton [cytoplasm] + Protoheme [cytoplasm] + hydrogenphosphate [cytoplasm]. Heme transport via ABC system, periplasmatic, no gene assigned.
- L-phenylalanine [extracellular] <-> L-phenylalanine [periplasm]. L-phenylalanine diffusion extracellular to periplasm, no gene assigned.
- proton [periplasm] + L-phenylalanine [periplasm] <-> proton [cytoplasm] + L-phenylalanine [cytoplasm]. L-phenylalanine reversible transport via proton symport, periplasmatic, no gene assigned.
- ATP [cytoplasm] + Water [cytoplasm] + hydrogenphosphate [periplasm] -> ADP [cytoplasm] + proton [cytoplasm] + 2 hydrogenphosphate [cytoplasm]. phosphate transport via ABC system, periplasmatic, no gene assigned.
- proton [periplasm] + hydrogenphosphate [periplasm] -> proton [cytoplasm] + hydrogenphosphate [cytoplasm]. PIt6b irreversible, periplasmatic, no gene assigned.
- 3 Sodium [periplasm] + hydrogenphosphate [periplasm] -> 3 Sodium [cytoplasm] + hydrogenphosphate [cytoplasm]. PIt7ir, periplasmatic, no gene assigned.
- hydrogenphosphate [extracellular] <-> hydrogenphosphate [periplasm]. hydrogenphosphate diffusion extracellular to periplasm, no gene assigned.
- proton [cytoplasm] + Propionate [cytoplasm] <-> proton [periplasm] + Propionate [periplasm]. Propionate transport via proton symport reversible, periplasmatic, no gene assigned.
- Propionate [extracellular] <-> Propionate [periplasm]. propionate diffusion extracellular to periplasm, no gene assigned.
- proton [cytoplasm] + Diphosphate [cytoplasm] -> proton [periplasm] + Diphosphate [periplasm]. Diphosphate export via proton symport, periplasmatic, no gene assigned.
- Diphosphate [extracellular] <-> Diphosphate [periplasm]. Diphosphate diffusion extracellular to periplasm, no gene assigned.
- L-proline [extracellular] <-> L-proline [periplasm]. L-proline diffusion extracellular to periplasm, no gene assigned.
- Sodium [periplasm] + L-proline [periplasm] <-> Sodium [cytoplasm] + L-proline [cytoplasm]. proline transporter, periplasmatic, no gene assigned.
- Putrescine [extracellular] <-> Putrescine [periplasm]. Putrescine diffusion extracellular to periplasm, no gene assigned.
- ATP [cytoplasm] + Water [cytoplasm] + Putrescine [periplasm] -> ADP [cytoplasm] + proton [cytoplasm] + hydrogenphosphate [cytoplasm] + Putrescine [cytoplasm]. Putrescine-ABC transport, periplasmatic (EC 3.6.3.31), no gene assigned.
- L-Rhamnose [extracellular] <-> L-Rhamnose [periplasm]. L-Rhamnose diffusion extracellular to periplasm, no gene assigned.
- proton [periplasm] + L-Rhamnose [periplasm] <-> proton [cytoplasm] + L-Rhamnose [cytoplasm]. L-rhamnose transport via proton symport, periplasmatic, no gene assigned.
- L-serine [extracellular] <-> L-serine [periplasm]. L-serine diffusion extracellular to periplasm, no gene assigned.
- proton [periplasm] + L-serine [periplasm] <-> proton [cytoplasm] + L-serine [cytoplasm]. L-serine reversible transport via proton symport, periplasmatic, no gene assigned.
- Siroheme [extracellular] <-> Siroheme [periplasm]. Siroheme diffusion extracellular to periplasm, no gene assigned.
- ATP [cytoplasm] + Water [cytoplasm] + Siroheme [periplasm] -> ADP [cytoplasm] + proton [cytoplasm] + hydrogenphosphate [cytoplasm] + Siroheme [cytoplasm]. Siroheme transport via ABC system, periplasmatic, no gene assigned.
- sulfate [extracellular] <-> sulfate [periplasm]. sulfate diffusion extracellular to periplasm, no gene assigned.
- proton [periplasm] + sulfate [periplasm] <-> proton [cytoplasm] + sulfate [cytoplasm]. sulfate transport in via proton symport, periplasmatic, no gene assigned.
- Spermidine [extracellular] <-> Spermidine [periplasm]. Spermidine diffusion extracellular to periplasm, no gene assigned.
- ATP [cytoplasm] + Water [cytoplasm] + Spermidine [periplasm] -> ADP [cytoplasm] + proton [cytoplasm] + hydrogenphosphate [cytoplasm] + Spermidine [cytoplasm]. spermidine transport via ABC system, periplasmatic (EC 3.6.3.31), no gene assigned.
- Stachyose [extracellular] <-> Stachyose [periplasm]. Stachyose diffusion extracellular to periplasm, no gene assigned.
- ATP [cytoplasm] + Water [cytoplasm] + Stachyose [periplasm] -> ADP [cytoplasm] + proton [cytoplasm] + hydrogenphosphate [cytoplasm] + Stachyose [cytoplasm]. stachyose transport via ABC system (import), periplasmatic, no gene assigned.
- Succinate [extracellular] <-> Succinate [periplasm]. Succinate diffusion extracellular to periplasm, no gene assigned.
- proton [periplasm] + Succinate [periplasm] <-> proton [cytoplasm] + Succinate [cytoplasm]. succinate transport via proton symport, periplasmatic, no gene assigned.
- Taurine [extracellular] <-> Taurine [periplasm]. Taurine diffusion extracellular to periplasm, no gene assigned.
- ATP [cytoplasm] + Water [cytoplasm] + Taurine [periplasm] -> ADP [cytoplasm] + proton [cytoplasm] + hydrogenphosphate [cytoplasm] + Taurine [cytoplasm]. taurine transport via ABC system, periplasmatic (EC 3.6.3.36), no gene assigned.
- Thiamin [extracellular] <-> Thiamin [periplasm]. Thiamin diffusion extracellular to periplasm, no gene assigned.
- proton [cytoplasm] + Thiamin [periplasm] <-> proton [periplasm] + Thiamin [cytoplasm]. Thiamine Transport in via Proton Antiport, periplasmatic, no gene assigned.
- L-threonine [extracellular] <-> L-threonine [periplasm]. L-threonine diffusion extracellular to periplasm, no gene assigned.
- proton [periplasm] + L-threonine [periplasm] <-> proton [cytoplasm] + L-threonine [cytoplasm]. L-threonine reversible transport via proton symport, periplasmatic, no gene assigned.
- Thymidine [extracellular] <-> Thymidine [periplasm]. Thymidine diffusion extracellular to periplasm, no gene assigned.
- proton [periplasm] + Thymidine [periplasm] <-> proton [cytoplasm] + Thymidine [cytoplasm]. Thymidine Transport in via Proton Symport Reversible, periplasmatic, no gene assigned.
- tetradecanoate (n-C14:0) [extracellular] <-> tetradecanoate (n-C14:0) [periplasm]. tetradecanoate (n-C14:0) diffusion extracellular to periplasm, no gene assigned.
- proton [periplasm] + tetradecanoate (n-C14:0) [periplasm] -> proton [cytoplasm] + tetradecanoate (n-C14:0) [cytoplasm]. Tetradecanoate transport via proton symport, periplasmatic, no gene assigned.
- L-tyrosine [extracellular] <-> L-tyrosine [periplasm]. L-tyrosine diffusion extracellular to periplasm, no gene assigned.
- proton [periplasm] + L-tyrosine [periplasm] <-> proton [cytoplasm] + L-tyrosine [cytoplasm]. L-tyrosine reversible transport via proton symport, periplasmatic, no gene assigned.
- Uridine [extracellular] <-> Uridine [periplasm]. Uridine diffusion extracellular to periplasm, no gene assigned.
- proton [periplasm] + Uridine [periplasm] <-> proton [cytoplasm] + Uridine [cytoplasm]. Uridine Transport in via Proton Symport Reversible, periplasmatic, no gene assigned.
- Xanthine [extracellular] <-> Xanthine [periplasm]. Xanthine diffusion extracellular to periplasm, no gene assigned.
- proton [periplasm] + Xanthine [periplasm] -> proton [cytoplasm] + Xanthine [cytoplasm]. xanthine transport in via proton symport, periplasmatic, no gene assigned.
- aldehydo-D-xylose [extracellular] <-> aldehydo-D-xylose [periplasm]. aldehydo-D-xylose diffusion extracellular to periplasm, no gene assigned.
- aldehydo-D-xylose [periplasm] <-> aldehydo-D-xylose [cytoplasm]. D-Xylose Reversible Transport, periplasmatic, no gene assigned.
- Zinc [extracellular] <-> Zinc [periplasm]. Zinc diffusion extracellular to periplasm, no gene assigned.
- ATP [cytoplasm] + Water [cytoplasm] + Zinc [periplasm] -> ADP [cytoplasm] + proton [cytoplasm] + hydrogenphosphate [cytoplasm] + Zinc [cytoplasm]. zinc transport via ABC system, periplasmatic (EC 3.6.3.5), no gene assigned.